Monoterpenoid biosynthesis in Fusobacterium necrophorum subsp. funduliforme
Subsystem of 143387.63 (emmamglass/PATHGENN), a genome-scale metabolic model of Fusobacterium necrophorum subsp. funduliforme. It holds 3 reactions and 1 gene.
The model file names no subsystems; reactions are grouped by the subsystem or pathway that their identifiers have in BiGG, VMH, KEGG or MetaCyc, so a group may be only a fragment of its pathway.

1. (-)-Limonene,NADPH:oxygen oxidoreductase (6-hydroxylating), EC 1.14.13.48
   O2 + Limonene + NADPH + H+ -> (-)-trans-Carveol + H2O + NADP  (cytosol)
   Genes: ag:AAC25032

2. Carveol Dehydrogenase, EC 1.1.1.243
   NADP + (-)-trans-Carveol <-> Carvol + NADPH + H+  (cytosol)
   Genes: ag:AAC25032

3. (-)-Limonene,NADPH:oxygen oxidoreductase (7-hydroxylating), EC 1.14.13.49
   NADPH + O2 + H+ + Limonene -> Perillyl alcohol + H2O + NADP  (cytosol)
   Genes: ag:AAC25032